One subsystem of blankName (saracardoso/Metabolic_Models), a genome-scale metabolic model of Homo sapiens: 16 reactions and 9 genes.

reaction | equation | compartment | EC | gene rule | PMID
MAR01535 | H+ + lanosterol + NADPH -> 24,25-dihydrolanosterol + NADP+ | cytosol | 1.3.1.72 | DHCR24 | -
MAR01536 | 24,25-dihydrolanosterol + H+ + NADPH + O2 -> 4,4-dimethyl-14alpha-hydroxymethyl-5alpha-cholesta-8-en-3beta-ol + H2O + NADP+ | cytosol | 1.14.13.70 | CYP51A1 | -
MAR01538 | 4,4-dimethyl-14alpha-hydroxymethyl-5alpha-cholesta-8-en-3beta-ol + H+ + NADPH + O2 -> 4,4-dimethyl-14alpha-formyl-5alpha-cholesta-8-en-3beta-ol + 2 H2O + NADP+ | cytosol | 1.14.13.70 | CYP51A1 | -
MAR01539 | 4,4-dimethyl-14alpha-formyl-5alpha-cholesta-8-en-3beta-ol + NADPH + O2 -> 4,4-dimethyl-5alpha-cholesta-8,14-dien-3-beta-ol + formate + H2O + NADP+ | cytosol | 1.14.13.70 | CYP51A1 | -
MAR01540 | 4,4-dimethyl-5alpha-cholesta-8,14-dien-3-beta-ol + H+ + NADPH -> 4,4-dimethyl-5alpha-cholesta-8-en-3-beta-ol + NADP+ | cytosol | 1.3.1.70 | LBR or TM7SF2 | 11111101
MAR01543 | 4,4-dimethyl-5alpha-cholesta-8-en-3-beta-ol + H+ + NADPH + O2 -> 4alpha-hydroxymethyl-4beta-methyl-5alpha-cholesta-8-en-3beta-ol + H2O + NADP+ | cytosol | 1.14.13.72 | MSMO1 or FAXDC2 | -
MAR01544 | 4alpha-hydroxymethyl-4beta-methyl-5alpha-cholesta-8-en-3beta-ol + H+ + NADPH + O2 -> 4alpha-formyl-4beta-methyl-5alpha-cholesta-8-en-3beta-ol + 2 H2O + NADP+ | cytosol | 1.14.13.72 | MSMO1 or FAXDC2 | -
MAR01545 | 4alpha-formyl-4beta-methyl-5alpha-cholesta-8-en-3beta-ol + H+ + NADPH + O2 -> 4alpha-carboxy-4beta-methyl-5alpha-cholesta-8-en-3beta-ol + H2O + NADP+ | cytosol | 1.14.13.72 | MSMO1 or FAXDC2 | -
MAR01546 | 4alpha-carboxy-4beta-methyl-5alpha-cholesta-8-en-3beta-ol + NADP+ -> 4alpha-methyl-5alpha-cholesta-8-en-3-one + CO2 + H+ + NADPH | cytosol | 1.1.1.170 | NSDHL | -
MAR01547 | 4alpha-methyl-5alpha-cholesta-8-en-3-one + H+ + NADPH -> 4alpha-methyl-cholesta-8-enol + NADP+ | cytosol | 1.1.1.270 | HSD17B7 | -
MAR01548 | 4alpha-methyl-cholesta-8-enol + H+ + NADPH + O2 -> 4alpha-hydroxymethyl-5alpha-cholesta-8-en-3beta-ol + H2O + NADP+ | cytosol | 1.14.13.72 | MSMO1 or FAXDC2 | -
MAR01549 | 4alpha-hydroxymethyl-5alpha-cholesta-8-en-3beta-ol + H+ + NADPH + O2 -> 4alpha-formyl-5alpha-cholesta-8-en-3beta-ol + 2 H2O + NADP+ | cytosol | 1.14.13.72 | MSMO1 or FAXDC2 | -
MAR01550 | 4alpha-formyl-5alpha-cholesta-8-en-3beta-ol + H+ + NADPH + O2 -> 4alpha-carboxy-5alpha-cholesta-8-en-3beta-ol + H2O + NADP+ | cytosol | 1.14.13.72 | MSMO1 or FAXDC2 | -
MAR01551 | 4alpha-carboxy-5alpha-cholesta-8-en-3beta-ol + NADP+ -> 5alpha-cholesta-8-en-3-one + CO2 + H+ + NADPH | cytosol | 1.1.1.170 | NSDHL | -
MAR01552 | 5alpha-cholesta-8-en-3-one + H+ + NADPH -> cholestenol + NADP+ | cytosol | 1.1.1.270 | HSD17B7 | -
MAR01553 | cholestenol -> lathosterol | cytosol | 5.3.3.5 | EBP | 11111101, 12133002, 4475632, 5810070

Genes: DHCR24, CYP51A1, LBR, TM7SF2, MSMO1, FAXDC2, NSDHL, HSD17B7, EBP

Subsystem: Cholesterol biosynthesis 3 (Kandustch-Russell pathway)